ATP-driven transport in an organism or community that the file does not name
Subsystem of SRR9205746.asm1 (Gibbons-Lab/2021_microbiome_course_data), a genome-scale metabolic model of an organism or community that the file does not name. It holds 10 reactions and 5 genes.
The model file names no subsystems; reactions are grouped by the subsystem or pathway that their identifiers have in BiGG, VMH, KEGG or MetaCyc, so a group may be only a fragment of its pathway.

reaction | equation | compartment | EC | gene rule | PMID
ARGabc: L-arginine transport via ABC system | L-Arginine [extracellular space] + ATP [cytosol] + H2O [cytosol] => ADP [cytosol] + L-Arginine [cytosol] + H+ [cytosol] + Phosphate [cytosol] | several | 3.6.3.21 | k141_221_3 or k141_301_189 or k141_301_93 | -
ASNabc: L-asparagine transport via ABC system | L-Asparagine [extracellular space] + ATP [cytosol] + H2O [cytosol] => ADP [cytosol] + L-Asparagine [cytosol] + H+ [cytosol] + Phosphate [cytosol] | several | - | k141_221_3 or k141_301_93 | -
GLYabc: Glycine transport via ABC system | ATP [cytosol] + Glycine [extracellular space] + H2O [cytosol] => ADP [cytosol] + Glycine [cytosol] + H+ [cytosol] + Phosphate [cytosol] | several | - | k141_221_3 or k141_301_93 | -
LYSabc: L-lysine transport via ABC system | ATP [cytosol] + H2O [cytosol] + L-Lysine [extracellular space] => ADP [cytosol] + H+ [cytosol] + L-Lysine [cytosol] + Phosphate [cytosol] | several | 3.6.3.21 | k141_221_3 or k141_301_93 | -
NAabc | ATP [cytosol] + H2O [cytosol] + Sodium [extracellular space] => ADP [cytosol] + H+ [cytosol] + Sodium [cytosol] + Phosphate [cytosol] | several | - | k141_195_104 | -
PHEabc | ATP [cytosol] + H2O [cytosol] + L-Phenylalanine [extracellular space] => ADP [cytosol] + H+ [cytosol] + L-Phenylalanine [cytosol] + Phosphate [cytosol] | several | - | k141_221_3 or k141_301_93 | -
SERabc: L-serine transport via ABC system | ATP [cytosol] + H2O [cytosol] + L-Serine [extracellular space] => ADP [cytosol] + H+ [cytosol] + Phosphate [cytosol] + L-Serine [cytosol] | several | - | k141_221_3 or k141_301_93 | -
THRabc: L-threonine transport via ABC system | ATP [cytosol] + H2O [cytosol] + L-Threonine [extracellular space] => ADP [cytosol] + H+ [cytosol] + Phosphate [cytosol] + L-Threonine [cytosol] | several | - | k141_221_3 or k141_301_93 or k141_308_51 | -
TRPabc | ATP [cytosol] + H2O [cytosol] + L-Tryptophan [extracellular space] => ADP [cytosol] + H+ [cytosol] + Phosphate [cytosol] + L-Tryptophan [cytosol] | several | - | k141_221_3 or k141_301_93 | -
TYRabc | ATP [cytosol] + H2O [cytosol] + L-Tyrosine [extracellular space] => ADP [cytosol] + H+ [cytosol] + Phosphate [cytosol] + L-Tyrosine [cytosol] | several | - | k141_221_3 or k141_301_93 | -

Genes: k141_221_3, k141_301_189, k141_301_93, k141_195_104, k141_308_51